Glycerolipid metabolism in Fusobacterium nucleatum subsp. nucleatum
Subsystem of 76856.6 (emmamglass/Bacterial_Pathogens_GENRE_Database), a genome-scale metabolic model of Fusobacterium nucleatum subsp. nucleatum. It holds 7 reactions and 8 genes.
The model file names no subsystems; reactions are grouped by the subsystem or pathway that their identifiers have in BiGG, VMH, KEGG or MetaCyc, so a group may be only a fragment of its pathway.
The model names genes by KEGG entries, such as fnu:FN0484. These are probably homologs, not this organism's own genes.

reaction | equation | compartment | EC | gene rule | PMID
rxn15536_c: Diacylglycerol Acylhydrolase | 1,2-Diacyl-sn-glycerol + H2O <-> Carboxylic acid + Glyceride + H+ | cytosol | 3.1.1.3, 3.1.1.79 | fnu:FN0484 or lot:AXF11_01260 | -
rxn15667_c: Monoacylglycerol Acylhydrolase | H2O + Glyceride <-> Carboxylic acid + H+ + Glycerol | cytosol | 3.1.1.23, 3.1.1.79 | lis:LIL_12806 | -
rxn00615_c: ATP:glycerol 3-phosphotransferase | ATP + Glycerol <-> ADP + H+ + Glycerol-3-phosphate | cytosol | 2.7.1.30 | fnu:FN1839 | -
rxn05901_c: acyl-CoA:sn-glycerol-3-phosphate 1-O-acyltransferase | Acyl-CoA + H+ + Glycerol-3-phosphate <-> 1-Acyl-sn-glycerol 3-phosphate + CoA | cytosol | 2.3.1.15 | fnu:FN0147 or fnu:FN0537 | -
rxn15315_c: Triacylglycerol acylhydrolase | Triglyceride + H2O <-> 1,2-Diacyl-sn-glycerol + Fatty acid + H+ | cytosol | 3.1.1.3 | fnu:FN0484 or lot:AXF11_01260 | -
rxn32139_c: D-Glyceraldehyde:Nad+ Oxidoreductase | D-Glyceraldehyde + H2O + NAD -> Glycerate + NADH + 2 H+ | cytosol | 1.2.1.3 | fhw:RN87_05310 | -
rxn06139_c: ATP:1,2-diacylglycerol 3-phosphotransferase | ATP + 1,2-Diacyl-sn-glycerol <-> ADP + H+ + 1,2-diacyl-sn-glycerol 3-phosphate | cytosol | 2.7.1.107 | apr:Apre_0330 | -